Cholesterol metabolism in Streptococcus agalactiae FSL S3 608
Subsystem of AGORA2 Streptococcus agalactiae FSL S3 608, a genome-scale metabolic model of Streptococcus agalactiae FSL S3 608, version 2.01. It holds 7 reactions and 3 genes.

1. Dimethylallyltranstransferase (DMATT), EC 2.5.1.1
   Dimethylallyl diphosphate + Isopentenyl diphosphate => Geranyl diphosphate + Diphosphate  (cytosol)
   Genes: unknown gene and SAG0017_RS0106700 and unknown genes
   Rhea 22411; KEGG R01658; MetaNetX MNXR97512

2. Geranyltranstransferase (GRTT), EC 2.5.1.10
   Geranyl diphosphate + Isopentenyl diphosphate => Farnesyl diphosphate + Diphosphate  (cytosol)
   Genes: SAG0017_RS0106700 and unknown genes
   Rhea 19364; KEGG R02003; MetaNetX MNXR99634

3. Farnesyltranstransferase (FRTT), EC 2.5.1.29
   Farnesyl diphosphate + Isopentenyl diphosphate => 2-trans,6-trans,10-trans-geranylgeranyl diphosphate(3-) + Diphosphate  (cytosol)
   Genes: SAG0017_RS0106995
   MetaNetX MNXR55435

4. Farnesyltranstransferase (Trans, Trans, Cis-Geranylgeranyl Diphosphate-Generating) (FT), EC 2.5.1.-
   Farnesyl diphosphate + Isopentenyl diphosphate => Diphosphate + trans,trans,cis-Geranylgeranyl diphosphate  (cytosol)
   Genes: SAG0017_RS0111550
   MetaNetX MNXR99666

5. (S)-2,3-epoxysqualene synthase (SSQEPXS), EC 5.4.99.7
   lanosterol => (S)-2,3-epoxysqualene  (cytosol)
   MetaNetX MNXR3256

6. Squalene epoxidase, endoplasmic reticular (nad[c]), reversed (SQLErev), EC 1.14.13.132
   (S)-2,3-epoxysqualene + H2O + NAD+ => H+ + NADH + O2 + squalene  (cytosol)
   MetaNetX MNXR81083

7. Farnesyl diphosphate synthase (FRDPS), EC 2.5.1.21
   NADP+ + 2 Diphosphate + squalene => 2 Farnesyl diphosphate + H+ + NADPH  (cytosol)
   MetaNetX MNXR55919